Histidine metabolism in Pseudomonas aeruginosa UCBPP-PA14
Subsystem of iPau21_Payne2021 (morganskim2/GEMCM_2026), a genome-scale metabolic model of Pseudomonas aeruginosa UCBPP-PA14. It holds 13 reactions and 17 genes.

1. Histidinol-phosphatase, EC 3.1.3.15
   H2O + L-histidinol-phosphate => Phosphate + H+ + L-Histidinol  (default)
   Genes: PA14_00070 or sixA
   Rhea 14465, 14466; KEGG R03013; MetaNetX MNXR2969

2. Histidinol dehydrogenase, EC 1.1.1.23
   H2O + 2 NAD + L-Histidinol <=> 2 NADH + 3 H+ + L-Histidine  (default)
   Genes: hisD
   Rhea 20641, 20642; KEGG R01158; MetaNetX MNXR2968

3. Histidinol-phosphate transaminase, EC 2.6.1.9
   2-Oxoglutarate + L-histidinol-phosphate <=> L-Glutamate + imidazole acetol-phosphate  (default)
   Genes: hisC1 or hisC2 or hisC
   Rhea 23744, 23745; KEGG R03243; MetaNetX MNXR31722

4. ATP phosphoribosyltransferase, EC 2.4.2.17
   ATP + PRPP => PPi + Phosphoribosyl-ATP + H+  (default)
   Genes: hisG
   Rhea 18473, 18474; KEGG R01071; MetaNetX MNXR68424
   Note: *JAB 04/28/14 - switched written direction of reaction, function is same; *JAB 01/28/14 - MetaCyc indicates reversibility, but functional description indicates direction as written

5. Phosphoribosyl-ATP pyrophosphatase, EC 3.6.1.31
   H2O + Phosphoribosyl-ATP => PPi + Phosphoribosyl-AMP + H+  (default)
   Genes: hisE
   Rhea 22828, 22829; KEGG R04035; MetaNetX MNXR4426

6. Phosphoribosyl-AMP cyclohydrolase, EC 3.5.4.19
   H2O + Phosphoribosyl-AMP <=> phosphoribosylformiminoaicar-phosphate  (default)
   Genes: hisI
   Rhea 20049, 20050; KEGG R04037; MetaNetX MNXR4424

7. 1-(5-phosphoribosyl)-5-[(5-phosphoribosylamino)methylideneamino)imidazole-4-carboxamide isomerase, EC 5.3.1.16
   phosphoribosylformiminoaicar-phosphate <=> phosphoribulosylformimino-AICAR-phosphate  (default)
   Genes: hisA
   Rhea 15469, 15470; KEGG R04640; MetaNetX MNXR4439

8. Imidazole-glycerol-3-phosphate synthase, EC 4.1.3.-
   L-Glutamine + phosphoribulosylformimino-AICAR-phosphate => L-Glutamate + H+ + D-erythro-imidazol-glycerol-phosphate + AICAR  (default)
   Genes: hisH1 and hisF1
   Rhea 24793, 24794; KEGG R04558; MetaNetX MNXR31741
   Note: *JAB 01/15/15 - added hisF to hisH, virulence related and only single operon compared to duplicate operons in PAO1; JAB 01/31/14 - switched reaction directionality syntax, function still matches SEED/MetaCyc

9. Imidazoleglycerol-phosphate dehydratase, EC 4.2.1.19
   D-erythro-imidazol-glycerol-phosphate => H2O + imidazole acetol-phosphate  (default)
   Genes: hisB
   Rhea 11040, 11041; KEGG R03457; MetaNetX MNXR3090

10. Imidazolonepropionase, EC 3.5.2.7
   H2O + 4-Imidazolone-5-propanoate => N-Formimino-L-glutamate  (default)
   Genes: hutI
   Rhea 23660, 23661; KEGG R02288; MetaNetX MNXR69293

11. Formimidoylglutamase, EC 3.5.3.8
   H2O + N-Formimino-L-glutamate => L-Glutamate + Formamide  (default)
   Genes: hutG or hutG
   Rhea 22492, 22493; KEGG R02285; MetaNetX MNXR33152
   Note: *JAB 01/28/14 - SEED bounds wrong according to MetaCyc, switched irreversibility

12. FORGLUIH, EC 3.5.3.13
   H2O + N-Formimino-L-glutamate <=> NH3 + N-Formyl-L-glutamate  (default)
   Genes: PA14_67440
   Rhea 22832, 22833; KEGG R02286; MetaNetX MNXR2274

13. Urocanase, EC 4.2.1.49
   4-Imidazolone-5-propanoate <=> H2O + Urocanate  (default)
   Genes: hutU
   Rhea 13101, 13102; KEGG R02914; MetaNetX MNXR70063

Genes: hisD, PA14_00070, sixA, hisH1, hisF1, hutG, hisC1, hisC2, hisC, hisG, hisI, hisE, hutI, hutU, PA14_67440, hisA, hisB